Pentose and glucuronate interconversions in Yersinia pestis bv. Medievalis (strain Harbin 35)
Subsystem of Path2Models BMID000000142777, a genome-scale metabolic model of Yersinia pestis bv. Medievalis (strain Harbin 35). It holds 25 reactions and 25 genes.
The model assigns no subsystems; reactions are grouped by the KEGG pathway of their KEGG reaction, so a group may be only a fragment of its pathway. Arrows are two-way because the pipeline did not curate directions.

reaction | equation | compartment | EC | gene rule | PMID
MNXR4653_i: D-Ribulose-5-phosphate 3-epimerase | D-xylulose 5-phosphate(2-) <=> D-ribulose 5-phosphate(2-) | intracellular | 5.1.3.1 | YPC_0091 | -
MNXR35612_i: ATP:D-ribulose 5-phosphotransferase | H(+) + D-ribulose 5-phosphate(2-) + ADP <=> ATP + D-Ribulose | intracellular | 2.7.1.16, 2.7.1.47 | YPC_1885 | -
MNXR165_i: ATP:3-dehydro-L-gulonate 6-phosphotransferase | H(+) + 3-dehydro-L-gulonate 6-phosphate + ADP <=> ATP + 3-dehydro-L-gulonate | intracellular | 2.7.1.53 | YPC_3652 | -
MNXR765_i: L-Arabinose aldose-ketose-isomerase | L-arabinopyranose <=> L-Ribulose | intracellular | 5.3.1.4 | YPC_1884 | -
MNXR4587_i: ATP:L-ribulose 5-phosphotransferase | H(+) + ADP + L-ribulose 5-phosphate(2-) <=> L-Ribulose + ATP | intracellular | 2.7.1.16 | YPC_1885 | -
MNXR4588_i: L-ribulose-5-phosphate 4-epimerase | D-xylulose 5-phosphate(2-) <=> L-ribulose 5-phosphate(2-) | intracellular | 5.1.3.4 | YPC_1860 or YPC_3643 | -
MNXR5347_i: L-ribulose-5-phosphate 3-epimerase | L-xylulose 5-phosphate(2-) <=> L-ribulose 5-phosphate(2-) | intracellular | 5.-.-.-, 5.1.3.1, 5.1.3.22 | YPC_3651 | -
MNXR35620_i: ATP:D-xylulose 5-phosphotransferase | H(+) + D-xylulose 5-phosphate(2-) + ADP <=> ATP + D-Xylulose | intracellular | 2.7.1.17 | YPC_2903 or YPC_4552 | -
MNXR33177_i: D-arabinitol:NAD 4-oxidoreductase | H(+) + NADH(2-) + D-Xylulose <=> D-arabinitol + NAD(+) | intracellular | 1.1.1.11 | YPC_1954 | -
MNXR3421_i: D-Mannonate:NAD+ 5-oxidoreductase | H(+) + NADH(2-) + D-fructuronate <=> D-mannonate + NAD(+) | intracellular | 1.1.1.57 | YPC_2913 | -
MNXR3617_i: D-mannonate hydro-lyase | H2O + 2-dehydro-3-deoxy-D-gluconate <=> D-mannonate | intracellular | 4.2.1.8 | YPC_2911 | -
MNXR32450_i: D-Altronate:NAD+ 3-oxidoreductase | H(+) + NADH(2-) + D-Tagaturonate <=> D-altronate + NAD(+) | intracellular | 1.1.1.57, 1.1.1.58 | YPC_4095 | -
MNXR686_i: D-altronate hydro-lyase (2-dehydro-3-deoxy-D-gluconate-forming) | H2O + 2-dehydro-3-deoxy-D-gluconate <=> D-altronate | intracellular | 4.2.1.7 | YPC_4096 | -
MNXR6834_i: 2-Dehydro-3-deoxy-D-gluconate:NAD+ 5-oxidoreductase | H(+) + NADH(2-) + 3-deoxy-D-glycero-hexo-2,5-diulosonate <=> 2-dehydro-3-deoxy-D-gluconate + NAD(+) | intracellular | 1.1.1.125, 1.1.1.127 | YPC_2092 | -
MNXR32596_i: D-xylose aldose-ketose-isomerase | D-xylose <=> D-Xylulose | intracellular | 5.3.1.5 | YPC_4551 | -
MNXR35658_i: ATP:L-xylulose 5-phosphotransferase | H(+) + L-xylulose 5-phosphate(2-) + ADP <=> ATP + L-Xylulose | intracellular | 2.7.1.53 | YPC_3652 | -
MNXR59298_i: ATP:L-xylulose 1-phosphotransferase | ATP + L-Xylulose <=> ADP + L-Xylulose 1-phosphate | intracellular | 2.7.1.5 | YPC_0674 | -
MNXR59283_i: L-xylulose 1-phosphate glycolaldehyde-lyase (glycerone-phosphate-forming) | H(+) + glycolaldehyde + glycerone phosphate <=> L-Xylulose 1-phosphate | intracellular | 4.1.2.19 | YPC_0676 | -
MNXR37123_i: UTP:alpha-D-glucose-1-phosphate uridylyltransferase | H(+) + diphosphate(3-) + UDP-D-glucose(2-) <=> H(+) + UTP (3-) + alpha-D-glucose 1-phosphate(2-) | intracellular | 2.7.7.9 | YPC_2610 or YPC_2611 | -
MNXR2849_i: D-glucuronate aldose-ketose-isomerase | D-glucopyranuronate <=> D-fructuronate | intracellular | 5.3.1.12 | YPC_4094 | -
MNXR55612_i: D-Galacturonate aldose-ketose-isomerase | D-Tagaturonate <=> alpha-D-galacturonate | intracellular | 5.3.1.12 | YPC_4094 | -
MNXR35715_i: Pectin pectylhydrolase | H2O + a pectin <=> methanol + Pectate | intracellular | 3.1.1.11 | YPC_4175 | -
MNXR35714_i: (1->4)-alpha-D-galacturonan reducing-end-disaccharide-lyase | 4-(4-deoxy-alpha-D-gluc-4-enuronosyl)-D-galacturonate + Pectate <=> Pectate | intracellular | 4.2.2.2, 4.2.2.9 | YPC_4503 | -
MNXR7141_i: 4-(4-deoxy-alpha-D-galact-4-enuronosyl)-D-galacturonate lyase | 2 5-dehydro-4-deoxy-D-glucuronate <=> 4-(4-deoxy-alpha-D-gluc-4-enuronosyl)-D-galacturonate | intracellular | 4.2.2.6 | YPC_2104 | -
MNXR6566_i: 5-Dehydro-4-deoxy-D-glucuronate ketol-isomerase | 5-dehydro-4-deoxy-D-glucuronate <=> 3-deoxy-D-glycero-hexo-2,5-diulosonate | intracellular | 5.3.1.17 | YPC_2091 | -

Genes: YPC_0091, YPC_3652, YPC_1884, YPC_1885, YPC_1860, YPC_3643, YPC_3651, YPC_1954, YPC_2903, YPC_4552, YPC_4551, YPC_2610, YPC_2611, YPC_4094, YPC_2913, YPC_2911, YPC_4096, YPC_4095, YPC_4175, YPC_4503, YPC_2104, YPC_2091, YPC_2092, YPC_0674, YPC_0676